# Biosynthesis of amino acids - Phytophthora infestans
KEGG pathway pif01230
Organism: Phytophthora infestans (Eukaryotes > Protists > Stramenopiles > Oomycetes)
The steps and any description are KEGG's general ones. This genome's genes are matched to them by orthology.
Class: Pathway map

## Shikimate pathway, phosphoenolpyruvate + erythrose-4P => chorismate (module M00022, complete in this genome)
1. Phosphoenolpyruvate + D-Erythrose 4-phosphate => 2-Dehydro-3-deoxy-D-arabino-heptonate 7-phosphate. Phosphoenolpyruvate + D-Erythrose 4-phosphate + H2O <=> 2-Dehydro-3-deoxy-D-arabino-heptonate 7-phosphate + Orthophosphate (R01826, EC 2.5.1.54). Catalysed by 3-deoxy-7-phosphoheptulonate synthase: PITG_01768, PITG_06518, PITG_19096.
2. 2-Dehydro-3-deoxy-D-arabino-heptonate 7-phosphate => 3-Dehydroquinate. 2-Dehydro-3-deoxy-D-arabino-heptonate 7-phosphate <=> 3-Dehydroquinate + Orthophosphate (R03083, EC 4.2.3.4). Catalysed by pentafunctional AROM polypeptide: PITG_17925.
3. 3-Dehydroquinate => 3-Dehydroshikimate. 3-Dehydroquinate <=> 3-Dehydroshikimate + H2O (R03084, EC 4.2.1.10). Catalysed by pentafunctional AROM polypeptide: PITG_17925.
4. 3-Dehydroshikimate => Shikimate. Shikimate + NADP+ <=> 3-Dehydroshikimate + NADPH + H+ (R02413, EC 1.1.1.25). Catalysed by pentafunctional AROM polypeptide: PITG_17925.
5. Shikimate => Shikimate 3-phosphate. ATP + Shikimate <=> ADP + Shikimate 3-phosphate (R02412, EC 2.7.1.71). Catalysed by pentafunctional AROM polypeptide: PITG_17925.
6. Shikimate 3-phosphate => 5-O-(1-Carboxyvinyl)-3-phosphoshikimate. Phosphoenolpyruvate + Shikimate 3-phosphate <=> Orthophosphate + 5-O-(1-Carboxyvinyl)-3-phosphoshikimate (R03460, EC 2.5.1.19). Catalysed by pentafunctional AROM polypeptide: PITG_17925.
7. 5-O-(1-Carboxyvinyl)-3-phosphoshikimate => Chorismate. 5-O-(1-Carboxyvinyl)-3-phosphoshikimate <=> Chorismate + Orthophosphate (R01714, EC 4.2.3.5). Catalysed by chorismate synthase: PITG_01769.

## Ornithine biosynthesis, glutamate => ornithine (module M00028, complete in this genome)
1. L-Glutamate => N-Acetyl-L-glutamate. Acetyl-CoA + L-Glutamate <=> CoA + N-Acetyl-L-glutamate (R00259, EC 2.3.1.1). Catalysed by glutamate N-acetyltransferase / amino-acid N-acetyltransferase: PITG_04698; amino-acid N-acetyltransferase: PITG_01564.
2. N-Acetyl-L-glutamate => N-Acetyl-L-glutamate 5-phosphate. ATP + N-Acetyl-L-glutamate <=> ADP + N-Acetyl-L-glutamate 5-phosphate (R02649, EC 2.7.2.8). Catalysed by N-acetyl-gamma-glutamyl-phosphate reductase / acetylglutamate kinase: PITG_03101.
3. N-Acetyl-L-glutamate 5-phosphate => N-Acetyl-L-glutamate 5-semialdehyde. N-Acetyl-L-glutamate 5-semialdehyde + Orthophosphate + NADP+ <=> N-Acetyl-L-glutamate 5-phosphate + NADPH + H+ (R03443, EC 1.2.1.38). Catalysed by N-acetyl-gamma-glutamyl-phosphate reductase / acetylglutamate kinase: PITG_03101.
4. N-Acetyl-L-glutamate 5-semialdehyde => N-Acetylornithine. N-Acetylornithine + 2-Oxoglutarate <=> N-Acetyl-L-glutamate 5-semialdehyde + L-Glutamate (R02283, EC 2.6.1.11). Catalysed by acetylornithine aminotransferase: PITG_12053.
5. N-Acetylornithine => L-Ornithine. N-Acetylornithine + H2O <=> Acetate + L-Ornithine (R00669, EC 3.5.1.14, 3.5.1.16). Catalysed by acetylornithine deacetylase: PITG_05858, PITG_05861; aminoacylase: PITG_00028, PITG_00029, PITG_02852. Alternatively: N-Acetylornithine + L-Glutamate <=> L-Ornithine + N-Acetyl-L-glutamate (R02282, EC 2.3.1.35). Catalysed by glutamate N-acetyltransferase / amino-acid N-acetyltransferase: PITG_04698.

## Glycolysis, core module involving three-carbon compounds (module M00002, complete in this genome)
1. Glycerone phosphate <=> D-Glyceraldehyde 3-phosphate. D-Glyceraldehyde 3-phosphate <=> Glycerone phosphate (R01015, EC 5.3.1.1). Catalysed by triosephosphate isomerase (TIM): PITG_03078, PITG_13116, PITG_16048.
2. D-Glyceraldehyde 3-phosphate <=> 3-Phospho-D-glyceroyl phosphate. D-Glyceraldehyde 3-phosphate + Orthophosphate + NAD+ <=> 3-Phospho-D-glyceroyl phosphate + NADH + H+ (R01061, EC 1.2.1.12). Catalysed by glyceraldehyde 3-phosphate dehydrogenase (phosphorylating): PITG_01938, PITG_01939, PITG_01940, PITG_16047, PITG_19493, PITG_20970, PITG_22103.
3. 3-Phospho-D-glyceroyl phosphate <=> 3-Phospho-D-glycerate. ATP + 3-Phospho-D-glycerate <=> ADP + 3-Phospho-D-glyceroyl phosphate (R01512, EC 2.7.2.3). Catalysed by phosphoglycerate kinase: PITG_00132, PITG_09402.
4. 3-Phospho-D-glycerate <=> 2-Phospho-D-glycerate. 2-Phospho-D-glycerate <=> 3-Phospho-D-glycerate (R01518, EC 5.4.2.11). Catalysed by 2,3-bisphosphoglycerate-dependent phosphoglycerate mutase: PITG_02735, PITG_07400, PITG_13749, PITG_21697.
5. 2-Phospho-D-glycerate <=> Phosphoenolpyruvate. 2-Phospho-D-glycerate <=> Phosphoenolpyruvate + H2O (R00658, EC 4.2.1.11). Catalysed by enolase 1/2/3: PITG_03698, PITG_03700, PITG_14195, PITG_16057.
6. Phosphoenolpyruvate => Pyruvate. ATP + Pyruvate <=> ADP + Phosphoenolpyruvate (R00200, EC 2.7.1.40). Catalysed by pyruvate kinase: PITG_02757, PITG_07405, PITG_09393, PITG_09394, PITG_09400.

## Pentose phosphate pathway, non-oxidative phase, fructose-6P => ribose-5P (module M00007, complete in this genome)
1. D-Fructose 6-phosphate + D-Glyceraldehyde 3-phosphate <=> D-Erythrose 4-phosphate + D-Xylulose 5-phosphate (R01067, EC 2.2.1.1). Catalysed by transketolase: PITG_01752.
2. D-Erythrose 4-phosphate + D-Fructose 6-phosphate <=> Sedoheptulose 7-phosphate + D-Glyceraldehyde 3-phosphate. Sedoheptulose 7-phosphate + D-Glyceraldehyde 3-phosphate <=> D-Erythrose 4-phosphate + D-Fructose 6-phosphate (R08575, EC 2.2.1.2). Catalysed by transaldolase: PITG_05636.
3. Sedoheptulose 7-phosphate + D-Glyceraldehyde 3-phosphate <=> D-Ribose 5-phosphate + D-Xylulose 5-phosphate (R01641, EC 2.2.1.1). Catalysed by transketolase: PITG_01752.
4. D-Xylulose 5-phosphate <=> D-Ribulose 5-phosphate. D-Ribulose 5-phosphate <=> D-Xylulose 5-phosphate (R01529, EC 5.1.3.1). Catalysed by ribulose-phosphate 3-epimerase: PITG_03992, PITG_20687.
5. D-Ribulose 5-phosphate <=> D-Ribose 5-phosphate. D-Ribose 5-phosphate <=> D-Ribulose 5-phosphate (R01056, EC 5.3.1.6). Catalysed by ribose 5-phosphate isomerase A: PITG_04665.

## Citrate cycle, first carbon oxidation, oxaloacetate => 2-oxoglutarate (module M00010, complete in this genome)
1. Oxaloacetate + Acetyl-CoA => Citrate. Citrate + CoA <=> Acetyl-CoA + H2O + Oxaloacetate (R00351, EC 2.3.3.1). Catalysed by citrate synthase: PITG_02049.
2. Citrate => Isocitrate. Citrate <=> cis-Aconitate + H2O (R01325, EC 4.2.1.3). Catalysed by aconitate hydratase: PITG_18048. Then: Isocitrate <=> cis-Aconitate + H2O (R01900, EC 4.2.1.3). Catalysed by aconitate hydratase: PITG_18048. Alternatively: Citrate <=> Isocitrate (R01324, EC 4.2.1.3). Catalysed by aconitate hydratase: PITG_18048.
3. Isocitrate => 2-Oxoglutarate. Isocitrate + NADP+ <=> Oxalosuccinate + NADPH + H+ (R01899, EC 1.1.1.42). Catalysed by isocitrate dehydrogenase: PITG_07056, PITG_23158. Then: Oxalosuccinate <=> 2-Oxoglutarate + CO2 (R00268, EC 1.1.1.42). Catalysed by isocitrate dehydrogenase: PITG_07056, PITG_23158. Alternatively: Isocitrate + NADP+ <=> 2-Oxoglutarate + CO2 + NADPH + H+ (R00267, EC 1.1.1.42). Catalysed by isocitrate dehydrogenase: PITG_07056, PITG_23158.

## Proline biosynthesis, glutamate => proline (module M00015, complete in this genome)
1. L-Glutamate => L-Glutamyl 5-phosphate. ATP + L-Glutamate <=> ADP + L-Glutamyl 5-phosphate (R00239, EC 2.7.2.11). Catalysed by delta-1-pyrroline-5-carboxylate synthetase: PITG_12161.
2. L-Glutamyl 5-phosphate => L-Glutamate 5-semialdehyde. L-Glutamate 5-semialdehyde + Orthophosphate + NADP+ <=> L-Glutamyl 5-phosphate + NADPH + H+ (R03313, EC 1.2.1.41). Catalysed by delta-1-pyrroline-5-carboxylate synthetase: PITG_12161.
3. L-Glutamate 5-semialdehyde => (S)-1-Pyrroline-5-carboxylate. L-Glutamate 5-semialdehyde <=> (S)-1-Pyrroline-5-carboxylate + H2O (R03314). Non-enzymatic.
4. (S)-1-Pyrroline-5-carboxylate => L-Proline. L-Proline + NADP+ <=> (S)-1-Pyrroline-5-carboxylate + NADPH + H+ (R01251, EC 1.5.1.2). Catalysed by pyrroline-5-carboxylate reductase: PITG_03900, PITG_10595.

## Cysteine biosynthesis, homocysteine + serine => cysteine (module M00338, complete in this genome)
1. L-Serine + L-Homocysteine => L-Cystathionine. L-Serine + L-Homocysteine <=> L-Cystathionine + H2O (R01290, EC 4.2.1.22). Catalysed by cystathionine beta-synthase: PITG_13262, PITG_14697.
2. L-Cystathionine => L-Cysteine. L-Cystathionine + H2O <=> L-Cysteine + Ammonia + 2-Oxobutanoate (R01001, EC 4.4.1.1). Catalysed by cystathionine gamma-lyase: PITG_08445.

## Valine/isoleucine biosynthesis, pyruvate => valine / 2-oxobutanoate => isoleucine (module M00019, partly present)
1. Pyruvate => (S)-2-Acetolactate. (S)-2-Acetolactate + CO2 <=> 2 Pyruvate (R00226, EC 2.2.1.6). Catalysed by acetolactate synthase I/II/III large subunit: PITG_02740.
2. (S)-2-Acetolactate <=> 3-Hydroxy-3-methyl-2-oxobutanoic acid (R05071, EC 1.1.1.86). Catalysed by ketol-acid reductoisomerase: PITG_02925.
3. 3-Hydroxy-3-methyl-2-oxobutanoic acid => (R)-2,3-Dihydroxy-3-methylbutanoate. (R)-2,3-Dihydroxy-3-methylbutanoate + NADP+ <=> 3-Hydroxy-3-methyl-2-oxobutanoic acid + NADPH + H+ (R04440, EC 1.1.1.86). Catalysed by ketol-acid reductoisomerase: PITG_02925.
Alternative to steps 2-3: (S)-2-Acetolactate => (R)-2,3-Dihydroxy-3-methylbutanoate. (R)-2,3-Dihydroxy-3-methylbutanoate + NADP+ <=> (S)-2-Acetolactate + NADPH + H+ (R04439, EC 1.1.1.86). Catalysed by ketol-acid reductoisomerase: PITG_02925.
4. (R)-2,3-Dihydroxy-3-methylbutanoate => 3-Methyl-2-oxobutanoic acid. (R)-2,3-Dihydroxy-3-methylbutanoate <=> 3-Methyl-2-oxobutanoic acid + H2O (R04441, EC 4.2.1.9). Catalysed by dihydroxy-acid dehydratase: PITG_20759, PITG_22685.
5. 3-Methyl-2-oxobutanoic acid <=> L-Valine. L-Valine + 2-Oxoglutarate <=> 3-Methyl-2-oxobutanoic acid + L-Glutamate (R01214, EC 2.6.1.42). Catalysed by branched-chain amino acid aminotransferase: PITG_15449.
6. New starting compound: 2-Oxobutanoate => (S)-2-Aceto-2-hydroxybutanoate. Pyruvate + 2-Oxobutanoate <=> (S)-2-Aceto-2-hydroxybutanoate + CO2 (R08648, EC 2.2.1.6). Catalysed by acetolactate synthase I/II/III large subunit: PITG_02740.
7. (S)-2-Aceto-2-hydroxybutanoate <=> (R)-3-Hydroxy-3-methyl-2-oxopentanoate (R05069, EC 1.1.1.86). Catalysed by ketol-acid reductoisomerase: PITG_02925.
8. (R)-3-Hydroxy-3-methyl-2-oxopentanoate => (R)-2,3-Dihydroxy-3-methylpentanoate. (R)-2,3-Dihydroxy-3-methylpentanoate + NADP+ <=> (R)-3-Hydroxy-3-methyl-2-oxopentanoate + NADPH + H+ (R05068, EC 1.1.1.86). Catalysed by ketol-acid reductoisomerase: PITG_02925.
9. (R)-2,3-Dihydroxy-3-methylpentanoate => (S)-3-Methyl-2-oxopentanoic acid. (R)-2,3-Dihydroxy-3-methylpentanoate <=> (S)-3-Methyl-2-oxopentanoic acid + H2O (R05070, EC 4.2.1.9). Catalysed by dihydroxy-acid dehydratase: PITG_20759, PITG_22685.
10. (S)-3-Methyl-2-oxopentanoic acid <=> L-Isoleucine. L-Isoleucine + 2-Oxoglutarate <=> (S)-3-Methyl-2-oxopentanoic acid + L-Glutamate (R02199, EC 2.6.1.42). Catalysed by branched-chain amino acid aminotransferase: PITG_15449.

## Methionine biosynthesis, aspartate => homoserine => methionine (module M00017, partly present)
1. L-Aspartate => 4-Phospho-L-aspartate. ATP + L-Aspartate <=> ADP + 4-Phospho-L-aspartate (R00480, EC 2.7.2.4). Catalysed by bifunctional aspartokinase / homoserine dehydrogenase 1: PITG_12514.
2. 4-Phospho-L-aspartate => L-Aspartate 4-semialdehyde. Reaction R02291. No gene is listed for this step.
3. L-Aspartate 4-semialdehyde => L-Homoserine. L-Homoserine + NAD+ <=> L-Aspartate 4-semialdehyde + NADH + H+ (R01773, EC 1.1.1.3). Catalysed by bifunctional aspartokinase / homoserine dehydrogenase 1: PITG_12514. Alternatively: L-Homoserine + NADP+ <=> L-Aspartate 4-semialdehyde + NADPH + H+ (R01775, EC 1.1.1.3). Catalysed by bifunctional aspartokinase / homoserine dehydrogenase 1: PITG_12514.
4. L-Homoserine => O-Succinyl-L-homoserine. Succinyl-CoA + L-Homoserine <=> CoA + O-Succinyl-L-homoserine (R01777, EC 2.3.1.46). Catalysed by homoserine O-acetyltransferase/O-succinyltransferase: PITG_10301.
5. O-Succinyl-L-homoserine => L-Cystathionine. O-Succinyl-L-homoserine + L-Cysteine <=> L-Cystathionine + Succinate (R03260, EC 2.5.1.48). Catalysed by cystathionine gamma-synthase: PITG_04466.
6. From the product of step 3: L-Homoserine => O-Phospho-L-homoserine. ATP + L-Homoserine <=> ADP + O-Phospho-L-homoserine (R01771, EC 2.7.1.39). Catalysed by homoserine kinase: PITG_02198.
7. O-Phospho-L-homoserine => L-Cystathionine. Reaction R13363. No gene is listed for this step.
8. L-Cystathionine => L-Homocysteine. L-Cystathionine + H2O <=> L-Homocysteine + Ammonia + Pyruvate (R01286, EC 4.4.1.13). Catalysed by cysteine-S-conjugate beta-lyase: PITG_13402.
9. L-Homocysteine => L-Methionine. 5-Methyltetrahydrofolate + L-Homocysteine <=> Tetrahydrofolate + L-Methionine (R00946, EC 2.1.1.13). Catalysed by 5-methyltetrahydrofolate--homocysteine methyltransferase: PITG_01804. Alternatively: 5-Methyltetrahydropteroyltri-L-glutamate + L-Homocysteine <=> Tetrahydropteroyltri-L-glutamate + L-Methionine (R04405, EC 2.1.1.14). Catalysed by 5-methyltetrahydropteroyltriglutamate--homocysteine methyltransferase: PITG_01072.

## Histidine biosynthesis, PRPP => histidine (module M00026, partly present)
1. 5-Phospho-alpha-D-ribose 1-diphosphate => 1-(5-Phospho-D-ribosyl)-ATP. 1-(5-Phospho-D-ribosyl)-ATP + Diphosphate <=> ATP + 5-Phospho-alpha-D-ribose 1-diphosphate (R01071, EC 2.4.2.17). Catalysed by ATP phosphoribosyltransferase: PITG_09582, PITG_09640.
2. 1-(5-Phospho-D-ribosyl)-ATP => Phosphoribosyl-AMP. 1-(5-Phospho-D-ribosyl)-ATP + H2O <=> Phosphoribosyl-AMP + Diphosphate (R04035, EC 3.6.1.31). Catalysed by phosphoribosyl-ATP pyrophosphohydrolase / phosphoribosyl-AMP cyclohydrolase / histidinol dehydrogenase: PITG_09698.
3. Phosphoribosyl-AMP => 5-(5-Phospho-D-ribosylaminoformimino)-1-(5-phosphoribosyl)-imidazole-4-carboxamide. Phosphoribosyl-AMP + H2O <=> 5-(5-Phospho-D-ribosylaminoformimino)-1-(5-phosphoribosyl)-imidazole-4-carboxamide (R04037, EC 3.5.4.19). Catalysed by phosphoribosyl-ATP pyrophosphohydrolase / phosphoribosyl-AMP cyclohydrolase / histidinol dehydrogenase: PITG_09698.
4. 5-(5-Phospho-D-ribosylaminoformimino)-1-(5-phosphoribosyl)-imidazole-4-carboxamide <=> N-(5'-Phospho-D-1'-ribulosylformimino)-5-amino-1-(5''-phospho-D-ribosyl)-4-imidazolecarboxamide (R04640, EC 5.3.1.16). Catalysed by phosphoribosylformimino-5-aminoimidazole carboxamide ribotide isomerase: PITG_14634.
5. N-(5'-Phospho-D-1'-ribulosylformimino)-5-amino-1-(5''-phospho-D-ribosyl)-4-imidazolecarboxamide => D-erythro-1-(Imidazol-4-yl)glycerol 3-phosphate. N-(5'-Phospho-D-1'-ribulosylformimino)-5-amino-1-(5''-phospho-D-ribosyl)-4-imidazolecarboxamide + L-Glutamine <=> D-erythro-1-(Imidazol-4-yl)glycerol 3-phosphate + 1-(5'-Phosphoribosyl)-5-amino-4-imidazolecarboxamide + L-Glutamate (R04558, EC 4.3.2.10). Catalysed by imidazole glycerol-phosphate synthase: PITG_05245.
6. D-erythro-1-(Imidazol-4-yl)glycerol 3-phosphate => 3-(Imidazol-4-yl)-2-oxopropyl phosphate. Reaction R03457. No gene is listed for this step.
7. 3-(Imidazol-4-yl)-2-oxopropyl phosphate => L-Histidinol phosphate. L-Histidinol phosphate + 2-Oxoglutarate <=> 3-(Imidazol-4-yl)-2-oxopropyl phosphate + L-Glutamate (R03243, EC 2.6.1.9). Catalysed by histidinol-phosphate aminotransferase: PITG_03620.
8. L-Histidinol phosphate => L-Histidinol. Reaction R03013. No gene is listed for this step.
9. L-Histidinol => L-Histidinal. L-Histidinol + NAD+ <=> L-Histidinal + NADH + H+ (R03012, EC 1.1.1.23). Catalysed by phosphoribosyl-ATP pyrophosphohydrolase / phosphoribosyl-AMP cyclohydrolase / histidinol dehydrogenase: PITG_09698.
10. L-Histidinal => L-Histidine. L-Histidinal + H2O + NAD+ <=> L-Histidine + NADH + H+ (R01163, EC 1.1.1.23). Catalysed by phosphoribosyl-ATP pyrophosphohydrolase / phosphoribosyl-AMP cyclohydrolase / histidinol dehydrogenase: PITG_09698.

## Tryptophan biosynthesis, chorismate => tryptophan (module M00023, partly present)
1. Chorismate => Anthranilate. Chorismate + Ammonia <=> Anthranilate + Pyruvate + H2O (R00985, EC 4.1.3.27). Catalysed by anthranilate synthase component I: PITG_01711; anthranilate synthase / indole-3-glycerol phosphate synthase / phosphoribosylanthranilate isomerase: PITG_05318. Alternatively: Chorismate + L-Glutamine <=> Anthranilate + Pyruvate + L-Glutamate (R00986, EC 4.1.3.27). Catalysed by anthranilate synthase component I: PITG_01711; anthranilate synthase / indole-3-glycerol phosphate synthase / phosphoribosylanthranilate isomerase: PITG_05318.
2. Anthranilate => N-(5-Phospho-D-ribosyl)anthranilate. N-(5-Phospho-D-ribosyl)anthranilate + Diphosphate <=> Anthranilate + 5-Phospho-alpha-D-ribose 1-diphosphate (R01073, EC 2.4.2.18). Catalysed by anthranilate phosphoribosyltransferase: PITG_17032.
3. N-(5-Phospho-D-ribosyl)anthranilate <=> 1-(2-Carboxyphenylamino)-1-deoxy-D-ribulose 5-phosphate (R03509, EC 5.3.1.24). Catalysed by anthranilate synthase / indole-3-glycerol phosphate synthase / phosphoribosylanthranilate isomerase: PITG_05318.
4. 1-(2-Carboxyphenylamino)-1-deoxy-D-ribulose 5-phosphate => Indoleglycerol phosphate. 1-(2-Carboxyphenylamino)-1-deoxy-D-ribulose 5-phosphate <=> Indoleglycerol phosphate + CO2 + H2O (R03508, EC 4.1.1.48). Catalysed by anthranilate synthase / indole-3-glycerol phosphate synthase / phosphoribosylanthranilate isomerase: PITG_05318.
5. Indoleglycerol phosphate => L-Tryptophan. Reaction R02722. No gene is listed for this step.

## Urea cycle (module M00029, partly present)
1. Ammonia => Carbamoyl phosphate. 2 ATP + Ammonia + CO2 + H2O <=> 2 ADP + Orthophosphate + Carbamoyl phosphate (R00149, EC 6.3.4.16). Catalysed by carbamoyl-phosphate synthase (ammonia): PITG_03098.
2. Carbamoyl phosphate + L-Ornithine => L-Citrulline. Reaction R01398. No gene is listed for this step.
3. L-Citrulline + L-Aspartate => N-(L-Arginino)succinate. ATP + L-Citrulline + L-Aspartate <=> AMP + Diphosphate + N-(L-Arginino)succinate (R01954, EC 6.3.4.5). Catalysed by argininosuccinate synthase: PITG_05374.
4. N-(L-Arginino)succinate => L-Arginine + Fumarate. N-(L-Arginino)succinate <=> Fumarate + L-Arginine (R01086, EC 4.3.2.1). Catalysed by argininosuccinate lyase: PITG_17786.
5. L-Arginine => L-Ornithine + Urea. L-Arginine + H2O <=> L-Ornithine + Urea (R00551, EC 3.5.3.1). Catalysed by arginase: PITG_04851, PITG_22069.

## Phenylalanine biosynthesis, chorismate => arogenate => phenylalanine (module M00910, partly present)
1. Chorismate <=> Prephenate (R01715, EC 5.4.99.5). Catalysed by chorismate mutase: PITG_01245.
2. Prephenate => L-Arogenate. Oxaloacetate + L-Arogenate <=> L-Aspartate + Prephenate (R01731, EC 2.6.1.78). Catalysed by bifunctional aspartate aminotransferase and glutamate/aspartate-prephenate aminotransferase: PITG_01188, PITG_01195. Alternatively: L-Arogenate + 2-Oxoglutarate <=> Prephenate + L-Glutamate (R07276, EC 2.6.1.79). Catalysed by bifunctional aspartate aminotransferase and glutamate/aspartate-prephenate aminotransferase: PITG_01188, PITG_01195.
3. L-Arogenate => L-Phenylalanine. Reaction R00691. No gene is listed for this step.

## Formaldehyde assimilation, ribulose monophosphate pathway (module M00345, partly present)
1. D-Ribulose 5-phosphate + Formaldehyde <=> D-arabino-Hex-3-ulose 6-phosphate. Reaction R05338. No gene is listed for this step.
2. D-arabino-Hex-3-ulose 6-phosphate <=> D-Fructose 6-phosphate. Reaction R05339. No gene is listed for this step.
3. D-Fructose 6-phosphate <=> D-Fructose 1,6-bisphosphate. ATP + D-Fructose 6-phosphate <=> ADP + D-Fructose 1,6-bisphosphate (R00756, EC 2.7.1.11). Catalysed by 6-phosphofructokinase 1: PITG_03598.
4. D-Fructose 1,6-bisphosphate <=> D-Glyceraldehyde 3-phosphate. D-Fructose 1,6-bisphosphate <=> Glycerone phosphate + D-Glyceraldehyde 3-phosphate (R01068, EC 4.1.2.13). Catalysed by fructose-bisphosphate aldolase, class II: PITG_02785.

## Further reactions
N-Acetyl-L-citrulline => L-Citrulline. N-Acetyl-L-citrulline + H2O <=> Acetate + L-Citrulline (R09107, EC 3.5.1.16). Catalysed by acetylornithine deacetylase: PITG_05858, PITG_05861.
L-Threonine => 2-Oxobutanoate. L-Threonine <=> 2-Oxobutanoate + Ammonia (R00996, EC 4.3.1.19). Catalysed by threonine dehydratase: PITG_07283, PITG_08022.
L-Methionine => S-Adenosyl-L-methionine. Orthophosphate + Diphosphate + S-Adenosyl-L-methionine <=> ATP + L-Methionine + H2O (R00177, EC 2.5.1.6). Catalysed by S-adenosylmethionine synthetase: PITG_17516.
(Z)-But-1-ene-1,2,4-tricarboxylate => Homoisocitrate. Homoisocitrate <=> (Z)-But-1-ene-1,2,4-tricarboxylate + H2O (R04371, EC 4.2.1.36). Catalysed by homoaconitate hydratase: PITG_12462.
O-Phospho-L-homoserine => L-Threonine. O-Phospho-L-homoserine + H2O <=> L-Threonine + Orthophosphate (R01466, EC 4.2.3.1). Catalysed by threonine synthase: PITG_13139.
O-Phospho-L-serine => L-Serine. O-Phospho-L-serine + H2O <=> L-Serine + Orthophosphate (R00582, EC 3.1.3.3). Catalysed by phosphoserine phosphatase: PITG_00166.
Phenylpyruvate => L-Phenylalanine. L-Phenylalanine + 2-Oxoglutarate <=> Phenylpyruvate + L-Glutamate (R00694, EC 2.6.1.1, 2.6.1.9). Catalysed by histidinol-phosphate aminotransferase: PITG_03620; aspartate aminotransferase, mitochondrial: PITG_02256; bifunctional aspartate aminotransferase and glutamate/aspartate-prephenate aminotransferase: PITG_01188, PITG_01195.
3-(4-Hydroxyphenyl)pyruvate => L-Tyrosine. L-Tyrosine + 2-Oxoglutarate <=> 3-(4-Hydroxyphenyl)pyruvate + L-Glutamate (R00734, EC 2.6.1.1, 2.6.1.9). Catalysed by histidinol-phosphate aminotransferase: PITG_03620; aspartate aminotransferase, mitochondrial: PITG_02256; bifunctional aspartate aminotransferase and glutamate/aspartate-prephenate aminotransferase: PITG_01188, PITG_01195.
O-Acetyl-L-serine + Hydrogen sulfide => L-Cysteine. O-Acetyl-L-serine + Hydrogen sulfide <=> L-Cysteine + Acetate (R00897, EC 2.5.1.47). Catalysed by cysteine synthase: PITG_06265, PITG_06267, PITG_12725, PITG_12727, PITG_22764.
D-Ribose 5-phosphate => 5-Phospho-alpha-D-ribose 1-diphosphate. ATP + D-Ribose 5-phosphate <=> AMP + 5-Phospho-alpha-D-ribose 1-diphosphate (R01049, EC 2.7.6.1). Catalysed by ribose-phosphate pyrophosphokinase: PITG_05551, PITG_09817, PITG_21397.
Pyruvate => Oxaloacetate. ATP + Pyruvate + HCO3- <=> ADP + Orthophosphate + Oxaloacetate (R00344, EC 6.4.1.1). Catalysed by pyruvate carboxylase: PITG_06448.
L-Aspartate <=> Oxaloacetate. L-Aspartate + 2-Oxoglutarate <=> Oxaloacetate + L-Glutamate (R00355, EC 2.6.1.1). Catalysed by aspartate aminotransferase, mitochondrial: PITG_02256.
L-Aspartate => L-Asparagine. ATP + L-Aspartate + L-Glutamine + H2O <=> AMP + Diphosphate + L-Asparagine + L-Glutamate (R00578, EC 6.3.5.4). Catalysed by asparagine synthase (glutamine-hydrolysing): PITG_13399.
L-Glutamate => L-Glutamine. ATP + L-Glutamate + Ammonia <=> ADP + Orthophosphate + L-Glutamine (R00253, EC 6.3.1.2). Catalysed by glutamine synthetase: PITG_14179, PITG_14180.
L-Glutamine => L-Glutamate. 2 L-Glutamate + NADP+ <=> L-Glutamine + 2-Oxoglutarate + NADPH + H+ (R00114, EC 1.4.1.13). Catalysed by glutamate synthase (NADPH) small chain: PITG_07380.
Glycine <=> L-Serine. 5,10-Methylenetetrahydrofolate + Glycine + H2O <=> Tetrahydrofolate + L-Serine (R00945, EC 2.1.2.1). Catalysed by glycine hydroxymethyltransferase: PITG_06427, PITG_14696.
L-Serine => Pyruvate. L-Serine <=> Pyruvate + Ammonia (R00220, EC 4.3.1.19). Catalysed by threonine dehydratase: PITG_07283, PITG_08022.
2-Oxoglutarate <=> L-Glutamate. L-Alanine + 2-Oxoglutarate <=> Pyruvate + L-Glutamate (R00258, EC 2.6.1.2). Catalysed by alanine transaminase: PITG_03593, PITG_03599.
(S)-1-Pyrroline-5-carboxylate => L-Proline. L-Proline + NAD+ <=> (S)-1-Pyrroline-5-carboxylate + NADH + H+ (R01248, EC 1.5.1.2). Catalysed by pyrroline-5-carboxylate reductase: PITG_03900, PITG_10595.
O-Phospho-L-serine => L-Cysteine. O-Phospho-L-serine + Hydrogen sulfide <=> L-Cysteine + Orthophosphate (R07274, EC 2.5.1.47). Catalysed by cysteine synthase: PITG_06265, PITG_06267, PITG_12725, PITG_12727, PITG_22764.
L-Phenylalanine => L-Tyrosine. Tetrahydrobiopterin + L-Phenylalanine + Oxygen <=> Dihydrobiopterin + L-Tyrosine + H2O (R01795, EC 1.14.16.1). Catalysed by phenylalanine-4-hydroxylase: PITG_02210.
L-Histidinol => L-Histidine. L-Histidinol + 2 NAD+ + H2O <=> L-Histidine + 2 NADH + 2 H+ (R01158, EC 1.1.1.23). Catalysed by phosphoribosyl-ATP pyrophosphohydrolase / phosphoribosyl-AMP cyclohydrolase / histidinol dehydrogenase: PITG_09698.
L-Leucine <=> 4-Methyl-2-oxopentanoate. L-Leucine + 2-Oxoglutarate <=> 4-Methyl-2-oxopentanoate + L-Glutamate (R01090, EC 2.6.1.42). Catalysed by branched-chain amino acid aminotransferase: PITG_15449.

## Modules complete in this genome
Shikimate pathway, phosphoenolpyruvate + erythrose-4P => chorismate (M00022)
Ornithine biosynthesis, glutamate => ornithine (M00028)
Cysteine biosynthesis, homocysteine + serine => cysteine (M00338)
Citrate cycle, first carbon oxidation, oxaloacetate => 2-oxoglutarate (M00010)
Glycolysis, core module involving three-carbon compounds (M00002)
PRPP biosynthesis, ribose-5P => PRPP (M00005)
Pentose phosphate pathway, non-oxidative phase, fructose-6P => ribose-5P (M00007)
Proline biosynthesis, glutamate => proline (M00015)
